One subsystem of iPfal19 (maureencarey/paradigm), a genome-scale metabolic model of Plasmodium falciparum 3D7: 45 reactions and 38 genes.
The model file names no subsystems; reactions are grouped by the subsystem or pathway that their identifiers have in BiGG, VMH, KEGG or MetaCyc, so a group may be only a fragment of its pathway.

reaction | equation | compartment | EC | gene rule | PMID
S-adenosylmethione:2-demthylmenaquinole methyltransferase (menaquinone 8) | 2 Demethylmenaquinol 8 + S Adenosyl L methionine -> S Adenosyl L homocysteine + H + Menaquinol_8 | c | 2.1.1.163 | PF3D7_0522300 | -
pantothenate kinase | ATP + R_Pantothenate -> D 4 Phosphopantothenate + ADP + H | c | 2.7.1.33 | PANK1 or PANK2 | -
phosphopantothenate-cysteine ligase | D 4 Phosphopantothenate + CTP + L_Cysteine -> N R 4 Phosphopantothenoyl L cysteine + CMP + H + Diphosphate | c | 6.3.2.5 | PPCS or PF3D7_0412300 | -
Phosphopantothenoylcysteine decarboxylase | N R 4 Phosphopantothenoyl L cysteine + H -> CO2 + Pantetheine 4 phosphate | c | 4.1.1.36 | PPCDC | -
pantetheine-phosphate adenylyltransferase | ATP + H + Pantetheine 4 phosphate -> Dephospho_CoA + Diphosphate | c | 2.7.7.3 | PPAT | -
GTP cyclohydrolase I | GTP + H2O -> 2 Amino 4 hydroxy 6 erythro 1 2 3 trihydroxypropyl dihydropteridine triphosphate + Formate + H | c | 3.5.4.16 | GCH1 | -
2-amino-4-hydroxy-6-hydroxymethyldihydropteridine diphosphokinase | 6 hydroxymethyl dihydropterin + ATP -> 6 hydroxymethyl dihydropterin pyrophosphate + AMP + H | c | 2.7.6.3 | PPPK-DHPS | -
dihydropteroate synthase | 4_Aminobenzoate + 6 hydroxymethyl dihydropterin pyrophosphate -> Dihydropteroate + Diphosphate | c | 2.5.1.15 | PPPK-DHPS | -
dihydrofolate synthase | ATP + Dihydropteroate + L_Glutamate -> ADP + 7 8 Dihydrofolate + H + Phosphate | c | 6.3.2.12, 6.3.2.17 | DHFS-FPGS | -
dihydrofolate reductase | 7 8 Dihydrofolate + H + Nicotinamide adenine dinucleotide phosphate reduced <-> Nicotinamide adenine dinucleotide phosphate + 5 6 7 8 Tetrahydrofolate | c | 1.5.1.3 | DHFR-TS | -
nicotinamidase | H2O + Nicotinamide -> Nicotinate + Ammonium | c | 3.5.1.19 | Nico | -
nicotinate phosphoribosyltransferase | ATP + H2O + Nicotinate + 5 Phospho alpha D ribose 1 diphosphate -> ADP + Nicotinate D ribonucleotide + Phosphate + Diphosphate | c | 6.3.4.21 | NAPRT | -
coproporphyrinogen oxidase | Coproporphyrinogen_III + 2 H + O2 -> 2 CO2 + 2 H2O + Protoporphyrinogen_IX | c | 1.3.3.3 | CPO | -
protoporphyrinogen oxidase | 1.5 O2 + Protoporphyrinogen_IX -> 3 H2O + Protoporphyrin | c | 1.3.3.4 | PPO | -
ferrochelatase | Fe2 + Protoporphyrin -> 2 H + Protoheme | c | 4.99.1.1 | FC | -
protoporphyrinogen oxidase | 3 Fumarate + Protoporphyrinogen_IX -> Protoporphyrin + 3 Succinate | c | 1.3.3.4 | PPO | -
riboflavin kinase | ATP + Riboflavin -> ADP + FMN + H | c | 2.7.1.26 | PF3D7_1359100 | -
FMN adenylyltransferase | ATP + FMN + H -> Flavin adenine dinucleotide oxidized + Diphosphate | c | 2.7.7.2 | PF3D7_1015000 | -
hydroxymethylpyrimidine kinase | 4 Amino 5 hydroxymethyl 2 methylpyrimidine + ATP -> 4 Amino 2 methyl 5 phosphomethylpyrimidine + ADP + H | c | 2.7.1.49 | PF3D7_0520500 | -
phosphomethylpyrimidine kinase | 4 Amino 2 methyl 5 phosphomethylpyrimidine + ATP -> 2 Methyl 4 amino 5 hydroxymethylpyrimidine diphosphate + ADP | c | 2.7.4.7 | PF3D7_0520500 | -
thiamine-phosphate diphosphorylase | 2 Methyl 4 amino 5 hydroxymethylpyrimidine diphosphate + 4 Methyl 5 2 phosphoethyl thiazole + H -> Diphosphate + Thiamin_monophosphate | c | 2.5.1.3 | PF3D7_0614000 | -
thiamine-phosphate kinase | ATP + Thiamin_monophosphate -> ADP + Thiamine_diphosphate | c | 2.7.4.16 | - | -
Acidphosphatase | 2 H2O + Thiamine_diphosphate -> H + 2 Phosphate + Thiamin | c | 3.1.3.2 | - | -
chorismate lyase | chorismate -> 4_Hydroxybenzoate + Pyruvate | c | 4.1.3.40 | - | -
dimethylallyltranstransferase | Dimethylallyl_diphosphate + Isopentenyl_diphosphate -> Geranyl_diphosphate + Diphosphate | c | 2.5.1.1 | FPPS/GGPPS | -
geranyltranstransferase | Geranyl_diphosphate + Isopentenyl_diphosphate -> Farnesyl_diphosphate + Diphosphate | c | 2.5.1.10 | FPPS/GGPPS | -
Undecaprenyl diphosphate synthase | Farnesyl_diphosphate + 8 Isopentenyl_diphosphate -> 8 Diphosphate + udcpdp | c | 2.5.1.31 | CPT | -
Octaprenyl pyrophosphate synthase | Farnesyl_diphosphate + 5 Isopentenyl_diphosphate -> all trans Octaprenyl diphosphate + 5 Diphosphate | c | 2.5.1.90 | OPP | -
ACPS1 | apoACP + Coenzyme_A -> acyl carrier protein + H + pap | ap | 2.7.8.7 | ACPS | -
Hydroxyethylthiazole kinase | 4 Methyl 5 2 hydroxyethyl thiazole + ATP -> 4 Methyl 5 2 phosphoethyl thiazole + ADP + H | c | 2.7.1.50 | DJ1 or ThzK or PF3D7_1143900 | -
NAD kinase | ATP + Nicotinamide adenine dinucleotide -> ADP + H + Nicotinamide adenine dinucleotide phosphate | c | 2.7.1.23 | PF3D7_0913300 | -
4-amino-4-deoxychorismate synthase | chorismate + L_Glutamine -> 4 amino 4 deoxychorismate + L_Glutamate | c | 2.6.1.85 | pBAS | -
4-aminobenzoate synthase | 4 amino 4 deoxychorismate -> 4_Aminobenzoate + H + Pyruvate | c | 4.1.3.38 | ADCL | -
Glutamate-cysteine ligase | ATP + L_Cysteine + L_Glutamate -> ADP + gamma L Glutamyl L cysteine + H + Phosphate | c | 6.3.2.2 | gammaGCS | -
Glutathione synthase | ATP + gamma L Glutamyl L cysteine + Glycine -> ADP + Reduced_glutathione + H + Phosphate | c | 6.3.2.3 | GS | -
GTHOr_c | Oxidized_glutathione + H + Nicotinamide adenine dinucleotide phosphate reduced <-> 2 Reduced_glutathione + Nicotinamide adenine dinucleotide phosphate | c | 1.8.1.7 | GR | -
Glutamyl-tRNA synthetase | ATP + L_Glutamate + tRNA_Glu -> AMP + L Glutamyl tRNA Glu + Diphosphate | c | 6.1.1.17, 6.1.1.24 | PF3D7_1357200 or PF3D7_1349200 | -
pyridoxal 5'-phosphate synthase | H2O + O2 + Pyridoxamine 5 phosphate -> Hydrogen_peroxide + Ammonium + Pyridoxal 5 phosphate | c | 1.4.3.5 | PF3D7_1459700 | -
Pyridoxal 5-phosphate phosphatase | H2O + Pyridoxal 5 phosphate -> Phosphate + Pyridoxal | c | 3.1.3.74 | PNPase | -
pyridoxal kinase | ATP + Pyridoxal -> ADP + H + Pyridoxal 5 phosphate | c | 2.7.1.35 | PDXK | -
pyridoxal kinase | ATP + Pyridoxamine -> ADP + H + Pyridoxamine 5 phosphate | c | 2.7.1.35 | PDXK | -
Hypothetical enyme | H2O + Pyridoxamine 5 phosphate -> Phosphate + Pyridoxamine | c | 3.1.3.74 | PNPase | -
pyridoxal kinase | ATP + Pyridoxine -> ADP + H + Pyridoxine 5 phosphate | c | 2.7.1.35 | PDXK | -
Pyridoxine 5-phosphate phosphatase | H2O + Pyridoxine 5 phosphate -> Phosphate + Pyridoxine | c | 3.1.3.74 | PNPase | -
Pyridoxine 5'-phosphate oxidase | O2 + Pyridoxine 5 phosphate -> Hydrogen_peroxide + Pyridoxal 5 phosphate | c | 1.4.3.5 | PF3D7_1459700 | -

Genes: gammaGCS, PF3D7_0522300, PANK1, PANK2, PPCDC, PPCS, PF3D7_0412300, PPAT, DHFR-TS, DHFS-FPGS, PPPK-DHPS, GCH1, NAPRT, Nico, CPO, FC, PPO, PF3D7_1359100, PF3D7_0520500, PF3D7_0614000, PF3D7_1459700, PDXK, FPPS/GGPPS, GS, ACPS, DJ1, ThzK, PF3D7_1143900, CPT, OPP, PF3D7_0913300, PNPase, ADCL, PF3D7_1357200, PF3D7_1349200, PF3D7_1015000, pBAS, GR

Subsystem: Cofactor and Prosthetic Group Biosynthesis